One subsystem of blankName (saracardoso/Metabolic_Models), a genome-scale metabolic model of Homo sapiens: 4034 reactions and 586 genes (part 11 of 21).

1748. MAR07979
   testosterone sulfate [cytosol] => testosterone sulfate [extracellular] Closed in the default model.

1749. MAR07982
   ATP [cytosol] + etiocholan-3alpha-ol-17-one 3-glucuronide [cytosol] + H2O [cytosol] => ADP [cytosol] + etiocholan-3alpha-ol-17-one 3-glucuronide [extracellular] + H+ [cytosol] + Pi [cytosol]
   Genes: ABCC1

1750. MAR07986
   16-glucuronide-estriol [cytosol] + ATP [cytosol] + H2O [cytosol] => 16-glucuronide-estriol [extracellular] + ADP [cytosol] + H+ [cytosol] + Pi [cytosol]
   Genes: ABCC1 Closed in the default model.

1751. MAR07990
   5alpha-dihydrotestosterone-glucuronide [cytosol] + ATP [cytosol] + H2O [cytosol] => 5alpha-dihydrotestosterone-glucuronide [extracellular] + ADP [cytosol] + H+ [cytosol] + Pi [cytosol]
   Genes: ABCC1 Closed in the default model.

1752. MAR07994
   vitamin D2 [cytosol] <=> vitamin D2 [extracellular]

1753. MAR07997
   25-hydroxyvitamin D2 [cytosol] <=> 25-hydroxyvitamin D2 [extracellular]

1754. MAR08010
   calcidiol [cytosol] <=> calcidiol [extracellular]

1755. MAR08023
   [protein]-L-lysine [cytosol] => [protein]-L-lysine [extracellular] Closed in the default model.

1756. Peptide (Lysine) Nuclear Transport via Diffusion, EC 3.1.4.17
   [protein]-L-lysine [extracellular] => [protein]-L-lysine [nucleus] Closed in the default model.

1757. MAR08024
   [protein]-L-lysine [cytosol] <=> [protein]-L-lysine [nucleus]

1758. MAR08031
   debrisoquin [cytosol] <=> debrisoquin [extracellular]
   Genes: SLC22A2

1759. MAR08033
   4-hydroxy-debrisoquine [cytosol] <=> 4-hydroxy-debrisoquine [extracellular]

1760. MAR08035
   4-nitrocatechol [cytosol] => 4-nitrocatechol [extracellular] Closed in the default model.

1761. MAR08039
   coumarin [cytosol] => coumarin [extracellular] Closed in the default model.

1762. MAR08041
   umbelliferone [cytosol] => umbelliferone [extracellular] Closed in the default model.

1763. MAR08042
   antipyrine [cytosol] <=> antipyrine [extracellular]

1764. MAR08044
   edaravone [cytosol] <=> edaravone [extracellular]

1765. MAR08045
   omeprazole [cytosol] <=> omeprazole [extracellular]

1766. MAR08047
   5-hydroxy-omeprazole [cytosol] <=> 5-hydroxy-omeprazole [extracellular]

1767. MAR08048
   paclitaxel [cytosol] => paclitaxel [extracellular] Closed in the default model.

1768. MAR08050
   6-hydroxypaclitaxel [cytosol] => 6-hydroxypaclitaxel [extracellular] Closed in the default model.

1769. MAR08051
   tolbutamide [cytosol] => tolbutamide [extracellular] Closed in the default model.

1770. MAR08053
   4-hydroxy-tolbutamide [cytosol] => 4-hydroxy-tolbutamide [extracellular] Closed in the default model.

1771. MAR08054
   nifedipine [cytosol] => nifedipine [extracellular] Closed in the default model.

1772. MAR08056
   hydroxy-nifedipine [cytosol] => hydroxy-nifedipine [extracellular] Closed in the default model.

1773. MAR08057
   ebastine [cytosol] => ebastine [extracellular] Closed in the default model.

1774. MAR08061
   hydroxylated-ebastine [cytosol] => hydroxylated-ebastine [extracellular] Closed in the default model.

1775. MAR08073
   deoxyribose [cytosol] => deoxyribose [extracellular] Closed in the default model.

1776. MAR08079
   2-methylcitrate [cytosol] <=> 2-methylcitrate [extracellular]

1777. MAR08080
   3,4-dihydroxyphenylethyleneglycol [cytosol] <=> 3,4-dihydroxyphenylethyleneglycol [extracellular]

1778. MAR08095
   norepinephrine sulfate [cytosol] => norepinephrine sulfate [extracellular]

1779. MAR08101
   4-nitrophenyl-sulfate [cytosol] => 4-nitrophenyl-sulfate [extracellular] Closed in the default model.

1780. MAR08103
   4-pyridoxate [cytosol] + ATP [cytosol] + H2O [cytosol] => 4-pyridoxate [extracellular] + ADP [cytosol] + H+ [cytosol] + Pi [cytosol]

1781. MAR08104
   5-alpha-dihydrotestosterone [cytosol] <=> 5-alpha-dihydrotestosterone [extracellular]

1782. MAR08154
   gal-glcnac-gal-globoside [cytosol] => gal-glcnac-gal-globoside [extracellular] Closed in the default model.

1783. MAR08158
   sialyl(1,3)-sialyl(2,6)-galactosylgloboside [cytosol] => sialyl(1,3)-sialyl(2,6)-galactosylgloboside [extracellular] Closed in the default model.

1784. MAR08161
   sialyl(2,3)-sialyl(2,6)-galactosylgloboside [cytosol] => sialyl(2,3)-sialyl(2,6)-galactosylgloboside [extracellular] Closed in the default model.

1785. MAR08164
   disialylgalactosylgloboside [cytosol] => disialylgalactosylgloboside [extracellular] Closed in the default model.

1786. MAR08214
   digalactosylceramidesulfate [cytosol] => digalactosylceramidesulfate [extracellular] Closed in the default model.

1787. MAR08223
   fucosyl-galactosylgloboside [cytosol] => fucosyl-galactosylgloboside [extracellular] Closed in the default model.

1788. MAR08225
   acetyl-CoA [cytosol] <=> acetyl-CoA [Golgi apparatus]
   Genes: SLC33A1

1789. MAR08229
   9-O-acetylated-GD3 [cytosol] <=> 9-O-acetylated-GD3 [extracellular]

1790. MAR08231
   9-O-acetylated-GT3 [cytosol] <=> 9-O-acetylated-GT3 [extracellular]

1791. MAR08240
   sphinganine-1-phosphate [cytosol] <=> sphinganine-1-phosphate [extracellular]

1792. MAR08247
   sphingosylphosphorylcholine [cytosol] => sphingosylphosphorylcholine [extracellular] Closed in the default model.

1793. MAR08253
   galgalgalthcrm heparan sulfate [cytosol] => galgalgalthcrm heparan sulfate [extracellular] Closed in the default model.

1794. MAR08266
   fucacgalfucgalacglcgalgluside heparan sulfate [cytosol] => fucacgalfucgalacglcgalgluside heparan sulfate [extracellular] Closed in the default model.

1795. MAR08270
   fucgalfucgalacglcgalgluside heparan sulfate [cytosol] => fucgalfucgalacglcgalgluside heparan sulfate [extracellular] Closed in the default model.

1796. MAR08273
   glycolipid [cytosol] => glycolipid [extracellular] Closed in the default model.

1797. MAR08283
   galfuc12gal14acglcgalgluside heparan sulfate [cytosol] => galfuc12gal14acglcgalgluside heparan sulfate [extracellular] Closed in the default model.

1798. MAR08290
   type III A glycolipid [cytosol] => type III A glycolipid [extracellular] Closed in the default model.

1799. MAR08297
   type IIIAb [cytosol] => type IIIAb [extracellular] Closed in the default model.

1800. MAR08300
   galfucgalacglcgal14acglcgalgluside heparan sulfate [cytosol] => galfucgalacglcgal14acglcgalgluside heparan sulfate [extracellular] Closed in the default model.

1801. MAR08304
   galgalfucfucgalacglcgalacglcgal14acglcgalgluside heparan sulfate [cytosol] => galgalfucfucgalacglcgalacglcgal14acglcgalgluside heparan sulfate [extracellular] Closed in the default model.

1802. MAR08311
   fucfucfucgalacglc13galacglcgal14acglcgalgluside heparan sulfate [cytosol] <=> fucfucfucgalacglc13galacglcgal14acglcgalgluside heparan sulfate [extracellular]

1803. MAR08313
   fucfuc132galacglcgal14acglcgalgluside heparan sulfate [cytosol] => fucfuc132galacglcgal14acglcgalgluside heparan sulfate [extracellular] Closed in the default model.

1804. MAR08315
   fucfucfucgalacglcgal14acglcgalgluside heparan sulfate [cytosol] => fucfucfucgalacglcgal14acglcgalgluside heparan sulfate [extracellular] Closed in the default model.

1805. MAR08321
   IV3Neu5Ac,III4Fuc-Lc4Cer [cytosol] => IV3Neu5Ac,III4Fuc-Lc4Cer [extracellular] Closed in the default model.

1806. MAR08324
   lacto-N-fucopentaosyl-III-ceramide [cytosol] => lacto-N-fucopentaosyl-III-ceramide [extracellular] Closed in the default model.

1807. MAR08329
   3,8-LD1 [cytosol] => 3,8-LD1 [extracellular] Closed in the default model.

1808. MAR08336
   III3Fuc-nLc6Cer [cytosol] => III3Fuc-nLc6Cer [extracellular] Closed in the default model.

1809. MAR08339
   VI3NeuAc-nLc6Cer [cytosol] => VI3NeuAc-nLc6Cer [extracellular] Closed in the default model.

1810. MAR08340
   L-arabinose [cytosol] <=> L-arabinose [extracellular]

1811. MAR08343
   L-arabitol [cytosol] => L-arabitol [extracellular]

1812. MAR08374
   chitin-component [cytosol] => chitin-component [extracellular] Closed in the default model.

1813. MAR08408
   H2O2 [cytosol] <=> H2O2 [extracellular]

1814. MAR08420
   2,6-dimethylheptanoyl-carnitine [cytosol] <=> 2,6-dimethylheptanoyl-carnitine [extracellular]

1815. MAR08520
   1-alkyl-2-lysoglycerol-3-phosphocholine [cytosol] <=> 1-alkyl-2-lysoglycerol-3-phosphocholine [extracellular]

1816. MAR08536
   tyramine-O-sulfate [cytosol] => tyramine-O-sulfate [extracellular] Closed in the default model.

1817. MAR08567
   maltodecaose [cytosol] => maltodecaose [extracellular] Closed in the default model.

1818. MAR08586
   maltose [cytosol] <=> maltose [extracellular]
   Genes: SLC2A3

1819. MAR08593
   androsterone [cytosol] <=> androsterone [extracellular]

1820. MAR08595
   limonene [cytosol] <=> limonene [extracellular]

1821. MAR08597
   (-)-trans-carveol [cytosol] <=> (-)-trans-carveol [extracellular]

1822. MAR08599
   perillyl alcohol [cytosol] => perillyl alcohol [extracellular] Closed in the default model.

1823. MAR08600
   (+)-alpha-pinene [cytosol] => (+)-alpha-pinene [extracellular] Closed in the default model.

1824. MAR08602
   alpha-pinene-oxide [cytosol] => alpha-pinene-oxide [extracellular] Closed in the default model.

1825. MAR08612
   aquacob(III)alamin [extracellular] => aquacob(III)alamin [cytosol]

1826. MAR08636
   cytosine [cytosol] <=> cytosine [extracellular]
   Genes: SLC29A2

1827. MAR08678
   cortisol [cytosol] <=> cortisol [extracellular]

1828. MAR08679
   corticosterone [cytosol] <=> corticosterone [extracellular]

1829. MAR08686
   3-mercaptolactate-cysteine-disulfide [cytosol] => 3-mercaptolactate-cysteine-disulfide [extracellular] Closed in the default model.

1830. MAR08696
   beta-carotene [cytosol] <=> beta-carotene [extracellular]

1831. MAR08723
   dopamine-3-O-sulfate [cytosol] => dopamine-3-O-sulfate [extracellular]

1832. MAR08732
   3 Na+ [extracellular] + selenate [extracellular] => 3 Na+ [cytosol] + selenate [cytosol]
   Genes: SLC13A1 Closed in the default model.

1833. MAR08760
   D-tagatose [extracellular] => D-tagatose [cytosol] Closed in the default model.

1834. MAR08797
   phenylacetylglutamine [cytosol] <=> phenylacetylglutamine [extracellular]

1835. MAR08846
   dehydroascorbic acid [cytosol] <=> dehydroascorbic acid [extracellular]
   Genes: SLC2A3 or SLC2A1 or SLC2A4

1836. MAR08849
   3,5,3-triiodothyronine-4-sulfate [cytosol] => 3,5,3-triiodothyronine-4-sulfate [extracellular] Closed in the default model.

1837. MAR08850
   ATP [cytosol] + H2O [cytosol] + testosterone glucuronide [cytosol] => ADP [cytosol] + H+ [cytosol] + Pi [cytosol] + testosterone glucuronide [extracellular]
   Genes: ABCC1 Closed in the default model.

1838. MAR08852
   testosterone [cytosol] <=> testosterone [extracellular]

1839. MAR08853
   3 Na+ [extracellular] + thiosulfate [extracellular] => 3 Na+ [cytosol] + thiosulfate [cytosol]
   Genes: SLC13A1 Closed in the default model.

1840. MAR08854
   thromboxane A2 [cytosol] <=> thromboxane A2 [extracellular]

1841. MAR08863
   12-hydroxydodecanoic acid [cytosol] => 12-hydroxydodecanoic acid [extracellular] Closed in the default model.

1842. MAR08864
   14-hydroxytetradecanoic acid [cytosol] => 14-hydroxytetradecanoic acid [extracellular] Closed in the default model.

1843. MAR08865
   16-hydroxyhexadecanoic acid [cytosol] => 16-hydroxyhexadecanoic acid [extracellular] Closed in the default model.

1844. MAR08866
   19-hydroxytestosterone [cytosol] => 19-hydroxytestosterone [extracellular] Closed in the default model.

1845. MAR08869
   aflatoxin B1-exo-8,9-epoxide [cytosol] <=> aflatoxin B1-exo-8,9-epoxide [extracellular]

1846. MAR08870
   estradiol-17beta [cytosol] <=> estradiol-17beta [extracellular]

1847. MAR08873
   IV3NeuAc,III3Fuc-nLc4Cer [cytosol] => IV3NeuAc,III3Fuc-nLc4Cer [extracellular] Closed in the default model.

1848. MAR08878
   globoside [cytosol] <=> globoside [extracellular]

1849. MAR08881
   GD1beta [cytosol] => GD1beta [extracellular] Closed in the default model.

1850. MAR08883
   GD1c [cytosol] <=> GD1c [extracellular]

1851. MAR08889
   betaine [extracellular] + 2 Na+ [extracellular] => betaine [cytosol] + 2 Na+ [cytosol]
   Genes: SLC6A12 Closed in the default model.

1852. MAR08892, EC 3.6.3.10
   ATP [cytosol] + H2O [cytosol] + K+ [extracellular] => ADP [cytosol] + H+ [cytosol] + K+ [cytosol] + Pi [cytosol]
   Genes: (ATP4A and ATP4B) or (ATP12A and ATP4B) Closed in the default model.

1853. MAR08893
   glycerate [cytosol] => glycerate [extracellular]

1854. MAR08896
   GP1calpha [cytosol] => GP1calpha [extracellular] Closed in the default model.

1855. MAR08898
   GP1c [cytosol] => GP1c [extracellular] Closed in the default model.

1856. MAR08899
   GQ1balpha [cytosol] <=> GQ1balpha [extracellular]

1857. MAR08901
   GQ1b [cytosol] <=> GQ1b [extracellular]

1858. MAR08903
   GT1a [cytosol] => GT1a [extracellular] Closed in the default model.

1859. MAR08905
   4-hydroxy-17beta-estradiol [cytosol] => 4-hydroxy-17beta-estradiol [extracellular] Closed in the default model.

1860. MAR08907
   4-hydroxyphenylacetate [cytosol] <=> 4-hydroxyphenylacetate [extracellular]

1861. MAR08913
   lactose [Golgi apparatus] => lactose [cytosol] Closed in the default model.

1862. MAR08763
   lactose [cytosol] => lactose [lysosome] Closed in the default model.

1863. MAR08925
   Na+ [extracellular] + NH3 [cytosol] => Na+ [cytosol] + NH3 [extracellular]
   Genes: SLC9A3 or SLC9A1 or SLC9A2 Closed in the default model.

1864. MAR08927
   (1R,2S)-naphthalene 1,2-oxide [cytosol] <=> (1R,2S)-naphthalene 1,2-oxide [extracellular]

1865. MAR08931
   progesterone [cytosol] <=> progesterone [extracellular]

1866. MAR09173
   XTP [cytosol] <=> XTP [extracellular]

1867. MAR09175
   itaconate [cytosol] => itaconate [extracellular] Closed in the default model.

1868. MAR09176
   estriol [cytosol] => estriol [extracellular] Closed in the default model.

1869. MAR09182
   D-arginine [cytosol] <=> D-arginine [extracellular]

1870. MAR09183
   ADP-glucose [cytosol] <=> ADP-glucose [extracellular]

1871. MAR09184
   ADP-mannose [cytosol] <=> ADP-mannose [extracellular]

1872. MAR09185
   D-ribulose [cytosol] => D-ribulose [extracellular] Closed in the default model.

1873. MAR09187
   glucose-1,6-bisphosphate [cytosol] <=> glucose-1,6-bisphosphate [extracellular]

1874. MAR09188
   hyodeoxycholate [cytosol] => hyodeoxycholate [extracellular] Closed in the default model.

1875. MAR09189
   glycodeoxycholate [cytosol] => glycodeoxycholate [extracellular] Closed in the default model.

1876. MAR09192
   adrenaline [cytosol] => adrenaline [extracellular]
   Genes: SLC22A2 or SLC29A4 or SLC22A1 Closed in the default model.

1877. MAR09193
   agmatine [cytosol] => agmatine [extracellular]
   Genes: SLC22A2 Closed in the default model.

1878. MAR09608
   lipoic acid [extracellular] + 2 Na+ [extracellular] => lipoic acid [cytosol] + 2 Na+ [cytosol]
   Genes: SLC5A6

1879. MAR09610
   Na+ [extracellular] + succinate [extracellular] => Na+ [cytosol] + succinate [cytosol]
   Genes: SLC13A2

1880. MAR09618
   1-methylnicotinamide [cytosol] => 1-methylnicotinamide [extracellular]
   Genes: SLC22A2 or SLC22A1 Closed in the default model.

1881. MAR09636
   L-iduronic acid [cytosol] => L-iduronic acid [extracellular]

1882. MAR09638
   4-aminobutanal [cytosol] <=> 4-aminobutanal [extracellular]

1883. MAR09639
   alloxan [cytosol] => alloxan [extracellular] Closed in the default model.

1884. MAR09641
   sphingosine [cytosol] <=> sphingosine [extracellular]

1885. MAR09642
   ADP-ribose-2-phosphate [cytosol] => ADP-ribose-2-phosphate [extracellular] Closed in the default model.

1886. MAR09643
   G00040 [cytosol] => G00040 [extracellular] Closed in the default model.

1887. MAR09644
   G00079 [cytosol] => G00079 [extracellular] Closed in the default model.

1888. MAR09645
   G00082 [cytosol] <=> G00082 [extracellular]

1889. MAR09647
   V3(NeuAc)2-Gb5Cer [cytosol] => V3(NeuAc)2-Gb5Cer [extracellular] Closed in the default model.

1890. MAR09651
   G00086 [cytosol] => G00086 [extracellular] Closed in the default model.

1891. MAR09652
   homovanillate [cytosol] => homovanillate [extracellular]

1892. MAR09656
   4-hydroxyretinoic acid [cytosol] => 4-hydroxyretinoic acid [extracellular] Closed in the default model.

1893. MAR09657
   3-deoxy-D-glycero-D-galacto-2-nonulosonic acid [cytosol] <=> 3-deoxy-D-glycero-D-galacto-2-nonulosonic acid [extracellular]

1894. MAR09659
   eumelanin [cytosol] => eumelanin [extracellular] Closed in the default model.

1895. MAR09720
   dolichol [cytosol] => dolichol [extracellular]

1896. MAR09728
   glycogen [cytosol] <=> glycogen [extracellular]

1897. MAR04312
   D-glucitol [cytosol] <=> D-glucitol [extracellular]
   Genes: ARCN1 or COPE or COPA or COPB1 or COPG2 or COPG1 or COPB2

1898. MAR08430
   creatine-phosphate [mitochondria] => creatine-phosphate [cytosol] Closed in the default model.

1899. Transport of Creatine Phosphate, Extracellular (Assumed Diffusion)
   creatine-phosphate [cytosol] <=> creatine-phosphate [extracellular]

1900. MAR08070
   (S)-3-sulfolactate [mitochondria] => (S)-3-sulfolactate [cytosol]

1901. MAR08071
   (S)-3-sulfolactate [cytosol] => (S)-3-sulfolactate [extracellular] Closed in the default model.

1902. MAR09015
   SAM [cytosol] => SAM [mitochondria]
   Genes: SLC25A26
   Evidence: PMID 14674884

1903. MAR09019
   CDP [cytosol] => CDP [mitochondria]

1904. MAR00166
   pentanoyl-CoA [cytosol] <=> pentanoyl-CoA [mitochondria]

1905. MAR00172
   heptanoyl-CoA [cytosol] => heptanoyl-CoA [mitochondria] Closed in the default model.

1906. MAR00175
   octanoyl-CoA [cytosol] => octanoyl-CoA [mitochondria] Closed in the default model.

1907. MAR00178
   nonanoyl-CoA [cytosol] => nonanoyl-CoA [mitochondria] Closed in the default model.

1908. MAR00182
   decanoyl-CoA [cytosol] <=> decanoyl-CoA [mitochondria]

1909. MAR00185
   undecanoyl-CoA [cytosol] => undecanoyl-CoA [mitochondria] Closed in the default model.

1910. MAR00578
   acyl-CoA pool [cytosol] => acyl-CoA pool [mitochondria]
   Evidence: PMID 1550861

1911. MAR00587
   CL pool [cytosol] <=> CL pool [mitochondria]

1912. MAR00962
   5(S)-HPETE [cytosol] <=> 5(S)-HPETE [mitochondria]

1913. MAR01145
   5-oxo-6-trans-LTB4 [cytosol] <=> 5-oxo-6-trans-LTB4 [mitochondria]

1914. MAR01173
   3-oxo-10(R)-hydroxy-octadeca-(6E,8E,12Z)-trienoate [cytosol] <=> 3-oxo-10(R)-hydroxy-octadeca-(6E,8E,12Z)-trienoate [mitochondria]

1915. MAR01187
   5-oxo-(6E)-12-epi-LTB4 [cytosol] <=> 5-oxo-(6E)-12-epi-LTB4 [mitochondria]

1916. MAR01215
   3-oxo-10(S)-hydroxy-octadeca-(6E,8E,12Z)-trienoate [cytosol] <=> 3-oxo-10(S)-hydroxy-octadeca-(6E,8E,12Z)-trienoate [mitochondria]

1917. MAR01243
   20-COOH-10,11-dihydro-LTB4 [cytosol] <=> 20-COOH-10,11-dihydro-LTB4 [mitochondria]

1918. MAR01267
   10,11-dihydro-LTB4-CoA [cytosol] => 10,11-dihydro-LTB4-CoA [mitochondria]

1919. MAR01284
   10,11-dihydro-12-epi-LTB4 [cytosol] => 10,11-dihydro-12-epi-LTB4 [mitochondria] Closed in the default model.

1920. MAR01572
   HMG-CoA [cytosol] <=> HMG-CoA [mitochondria]

1921. MAR01602
   5beta-cholestan-3alpha,7alpha,12alpha-triol [cytosol] => 5beta-cholestan-3alpha,7alpha,12alpha-triol [mitochondria]
   Evidence: PMID 12543708 Closed in the default model.

1922. MAR01925
   cholesterol-STAR [cytosol] => cholesterol-STAR [mitochondria] Closed in the default model.

1923. MAR01930
   isocaproic-aldehyde [mitochondria] => isocaproic-aldehyde [cytosol]

1924. MAR08100
   isocaproic-aldehyde [cytosol] <=> isocaproic-aldehyde [extracellular]

1925. MAR01936
   pregnenolone [cytosol] <=> pregnenolone [mitochondria]

1926. MAR01994
   11-deoxycortisol [cytosol] => 11-deoxycortisol [mitochondria]
   Evidence: PMID 15583024 Closed in the default model.

1927. MAR01997
   cortisol [cytosol] <=> cortisol [mitochondria]

1928. MAR02008
   11-deoxycorticosterone [cytosol] => 11-deoxycorticosterone [mitochondria]
   Evidence: PMID 15583024

1929. MAR02012
   aldosterone [mitochondria] => aldosterone [cytosol]

1930. MAR02013
   aldosterone [cytosol] <=> aldosterone [extracellular]

1931. MAR02065
   estrone-2,3-quinone [cytosol] <=> estrone-2,3-quinone [mitochondria]

1932. MAR02080
   estrone-3,4-quinone [cytosol] <=> estrone-3,4-quinone [mitochondria]

1933. MAR02094
   17beta-estradiol-3,4-quinone [cytosol] + H+ [inner mitochondria] => 17beta-estradiol-3,4-quinone [mitochondria] + H+ [mitochondria]

1934. MAR02105
   17beta-estradiol-2,3-quinone [cytosol] <=> 17beta-estradiol-2,3-quinone [mitochondria]

1935. MAR03762
   2-methyl-3-oxopropanoate [cytosol] => 2-methyl-3-oxopropanoate [mitochondria] Closed in the default model.

1936. MAR03789
   methylmalonate [cytosol] <=> methylmalonate [mitochondria]

1937. MAR03818
   L-glutamate 5-semialdehyde [cytosol] => L-glutamate 5-semialdehyde [mitochondria] Closed in the default model.

1938. MAR03946
   H2O2 [cytosol] => H2O2 [mitochondria] Closed in the default model.

1939. MAR03954
   aminoacetone [mitochondria] => aminoacetone [cytosol]

1940. Assumed Passive Diffusion into Extracellular Space
   aminoacetone [extracellular] <=> aminoacetone [cytosol]

1941. MAR04205
   thiamin-PP [cytosol] + H+ [inner mitochondria] => H+ [mitochondria] + thiamin-PP [mitochondria] Closed in the default model.

1942. MAR04266
   nicotinamide D-ribonucleotide [cytosol] => nicotinamide D-ribonucleotide [mitochondria] Closed in the default model.

1943. MAR04684
   phenylacetaldehyde [cytosol] + H+ [inner mitochondria] => H+ [mitochondria] + phenylacetaldehyde [mitochondria] Closed in the default model.

1944. MAR04720
   pantetheine [cytosol] => pantetheine [mitochondria] Closed in the default model.

1945. MAR04729
   N-pantothenoylcysteine [cytosol] <=> N-pantothenoylcysteine [mitochondria]

1946. MAR04738
   2-aminoadipate 6-semialdehyde [cytosol] + L-2-aminoadipate [mitochondria] => 2-aminoadipate 6-semialdehyde [mitochondria] + L-2-aminoadipate [cytosol] Closed in the default model.

1947. MAR04754
   protoporphyrinogen IX [cytosol] => protoporphyrinogen IX [mitochondria]
   Genes: ABCB6

1948. MAR04756
   protoporphyrin [cytosol] => protoporphyrin [mitochondria]
   Genes: ABCB6 Closed in the default model.

1949. MAR04760
   heme [cytosol] => heme [mitochondria]
   Genes: ABCB6
   Evidence: PMID 17785948 Closed in the default model.

1950. MAR04843
   GDP [cytosol] + GTP [mitochondria] => GDP [mitochondria] + GTP [cytosol]
   Genes: ALDH3A1 or ALDH3B2 or ALDH1A3
   Evidence: PMID 11078702 Closed in the default model.

1951. MAR04850
   dUMP [mitochondria] => dUMP [cytosol]
   Evidence: PMID 12657464, 14519855, 16194150 Closed in the default model.

1952. MAR07859
   dUMP [cytosol] <=> dUMP [nucleus]

1953. MAR04870
   malonate [cytosol] + Pi [mitochondria] => malonate [mitochondria] + Pi [cytosol]
   Genes: SLC25A10
   Evidence: PMID 14598172, 10585886, 4424886, 4441366, 5099217, 8329439 Closed in the default model.

1954. MAR04871
   malonate [cytosol] + sulfate [mitochondria] => malonate [mitochondria] + sulfate [cytosol]
   Genes: SLC25A10
   Evidence: PMID 14598172, 10585886, 4424886, 4441366, 5099217, 8329439 Closed in the default model.

1955. MAR04872
   malonate [cytosol] + sulfite [mitochondria] => malonate [mitochondria] + sulfite [cytosol]
   Genes: SLC25A10
   Evidence: PMID 14598172, 10585886, 4424886, 4441366, 5099217, 8329439 Closed in the default model.

1956. MAR04874
   NH3 [cytosol] => NH3 [mitochondria]
   Evidence: PMID 3888072 Closed in the default model.

1957. MAR04888
   H2O [cytosol] <=> H2O [mitochondria]
   Genes: AQP8
   Evidence: PMID 3888072, 4684694

1958. MAR04898
   O2 [cytosol] <=> O2 [mitochondria]

1959. MAR04905
   ATP [cytosol] + Pi [mitochondria] => ATP [mitochondria] + Pi [cytosol]
   Evidence: PMID 8132483 Closed in the default model.

1960. MAR04914
   CoA [cytosol] <=> CoA [mitochondria]
   Genes: SLC25A16 or SLC25A42
   Evidence: PMID 14598172, 19429682

1961. MAR04922
   CO2 [cytosol] => CO2 [mitochondria]
   Evidence: PMID 3888072, 911815 Closed in the default model.

1962. MAR04951
   urea [cytosol] <=> urea [mitochondria]
   Genes: AQP9
   Evidence: PMID 10505683, 10747366, 11546670, 12571750, 12856182, 8514890, 9124577

1963. MAR04979
   thymine [cytosol] => thymine [mitochondria]
   Evidence: PMID 12838422, 168203, 3728675, 8438778, 12006583, 14747464, 16595656, 17187757, 17279066, 6778226, 7479738, 7419607, 1260500

1964. MAR04998
   dGMP [mitochondria] => dGMP [cytosol] Closed in the default model.

1965. MAR05014
   dihydrothymine [mitochondria] => dihydrothymine [cytosol]
   Evidence: PMID 1260500

1966. Transport of 5, 6-Dihydrothymine, Sodium Symport, EC 3.1.1.4
   dihydrothymine [cytosol] + Na+ [cytosol] => Na+ [extracellular] + dihydrothymine [extracellular] Closed in the default model.

1967. Transport of 5, 6-Dihydrothymine, Diffusion, EC 3.1.1.4
   dihydrothymine [cytosol] <=> dihydrothymine [extracellular]

1968. MAR05022
   NH4+ [cytosol] => NH4+ [mitochondria]
   Genes: RHAG or RHBG or RHCG Closed in the default model.

1969. MAR05036
   guanosine [mitochondria] => guanosine [cytosol]
   Genes: SLC29A1
   Evidence: PMID 12838422, 12006583, 14747464, 16595656, 17187757, 17279066, 7479738

1970. MAR05037
   guanosine [cytosol] => guanosine [extracellular]
   Genes: SLC29A1 or SLC29A2
   Evidence: PMID 12838422, 12006583, 14747464, 16595656, 17187757, 17279066, 7479738 Closed in the default model.

1971. MAR05129
   guanosine [extracellular] + Na+ [extracellular] => guanosine [cytosol] + Na+ [cytosol]
   Genes: SLC28A2 or SLC28A3
   Evidence: PMID 12856181, 10772724 Closed in the default model.

1972. MAR07729
   guanosine [cytosol] <=> guanosine [lysosome]
   Genes: SLC29A3

1973. Guanosine Transport in via Proton Symport Reversible
   guanosine [extracellular] + H+ [extracellular] <=> guanosine [cytosol] + H+ [cytosol]
   Genes: SLC28A3

1974. MAR06360
   guanosine [extracellular] + 2 Na+ [extracellular] => guanosine [cytosol] + 2 Na+ [cytosol]
   Genes: SLC28A3
   Evidence: PMID 12856181 Closed in the default model.

1975. MAR05043
   Pi [cytosol] + H+ [inner mitochondria] => H+ [mitochondria] + Pi [mitochondria]
   Genes: SLC25A3
   Evidence: PMID 14598172, 18406340, 2670944, 8132483

1976. MAR05222
   mitoApo-[ACP] [cytosol] => mitoApo-[ACP] [mitochondria] Closed in the default model.

1977. MAR05225
   STAR [mitochondria] => STAR [cytosol] Closed in the default model.

1978. MAR05224
   STAR [cytosol] => STAR [lysosome] Closed in the default model.

1979. MAR05304
   dTMP [cytosol] => dTMP [mitochondria]
   Evidence: PMID 17124168 Closed in the default model.

1980. MAR05361
   propanoyl-CoA [cytosol] <=> propanoyl-CoA [mitochondria]

1981. MAR06328
   ADP [cytosol] + ATP [mitochondria] <=> ADP [mitochondria] + ATP [cytosol]
   Genes: SLC25A5 or SLC25A4 or SLC25A6
   Evidence: PMID 1459, 18406340, 8132483, 14598172

1982. MAR06338
   ATP [mitochondria] + dATP [cytosol] => ATP [cytosol] + dATP [mitochondria]
   Genes: SLC25A19
   Evidence: PMID 14598172 Closed in the default model.

1983. MAR06339
   ATP [mitochondria] + dGTP [cytosol] => ATP [cytosol] + dGTP [mitochondria]
   Genes: SLC25A19
   Evidence: PMID 14598172 Closed in the default model.

1984. MAR06340
   ATP [mitochondria] + dUTP [cytosol] => ATP [cytosol] + dUTP [mitochondria]
   Genes: SLC25A19
   Evidence: PMID 14598172 Closed in the default model.

1985. MAR06341
   ADP [mitochondria] + dATP [cytosol] => ADP [cytosol] + dATP [mitochondria]
   Genes: SLC25A19
   Evidence: PMID 14598172 Closed in the default model.

1986. MAR06342
   ADP [mitochondria] + dGTP [cytosol] => ADP [cytosol] + dGTP [mitochondria]
   Genes: SLC25A19
   Evidence: PMID 14598172 Closed in the default model.

1987. MAR06343
   ADP [mitochondria] + dUTP [cytosol] => ADP [cytosol] + dUTP [mitochondria]
   Genes: SLC25A19
   Evidence: PMID 14598172 Closed in the default model.

1988. MAR06438
   3-carboxy-alpha-chromanol [cytosol] <=> 3-carboxy-alpha-chromanol [mitochondria]

1989. MAR06454
   gamma-carboxyethyl-hydroxychroman [mitochondria] => gamma-carboxyethyl-hydroxychroman [cytosol]

1990. MAR06469
   13-carboxy-gamma-tocopherol [cytosol] => 13-carboxy-gamma-tocopherol [mitochondria]

1991. MAR06513
   FAD [mitochondria] + FADH2 [cytosol] => FAD [cytosol] + FADH2 [mitochondria] Closed in the default model.

1992. MAR06517
   hydrogen-cyanide [cytosol] => hydrogen-cyanide [mitochondria] Closed in the default model.

1993. MAR06890
   4-hydroxybenzoate [cytosol] <=> 4-hydroxybenzoate [mitochondria]

1994. MAR06902
   all-trans-decaprenyl-diphosphate [cytosol] <=> all-trans-decaprenyl-diphosphate [mitochondria]

1995. MAR07638
   H+ [cytosol] => H+ [mitochondria]
   Genes: SLC25A14 or UCP1 or SLC25A27 or UCP3 or UCP2 Closed in the default model.

1996. MAR07708
   glyoxalate [cytosol] <=> glyoxalate [mitochondria]

1997. MAR07757
   succinyl-CoA [cytosol] + H+ [inner mitochondria] => H+ [mitochondria] + succinyl-CoA [mitochondria]
   Genes: DBI

1998. MAR07769
   SAH [cytosol] + SAM [mitochondria] <=> SAH [mitochondria] + SAM [cytosol]
   Genes: SLC25A26
   Evidence: PMID 14674884

1999. MAR07833
   ATP [mitochondria] + dTTP [cytosol] => ATP [cytosol] + dTTP [mitochondria]
   Genes: SLC25A19 Closed in the default model.

2000. MAR07834
   ADP [mitochondria] + dTTP [cytosol] => ADP [cytosol] + dTTP [mitochondria]
   Genes: SLC25A19 Closed in the default model.

2001. MAR07845
   ADP [mitochondria] + dCTP [cytosol] => ADP [cytosol] + dCTP [mitochondria]
   Genes: SLC25A19 Closed in the default model.

2002. MAR07846
   ATP [mitochondria] + dCTP [cytosol] => ATP [cytosol] + dCTP [mitochondria]
   Genes: SLC25A19 Closed in the default model.

2003. MAR07914
   10-formyl-THF-glu(5) [mitochondria] => 10-formyl-THF-glu(5) [cytosol] Closed in the default model.

2004. MAR07915
   10-formyl-THF-glu(5) [cytosol] => 10-formyl-THF-glu(5) [lysosome] Closed in the default model.

2005. MAR07917
   10-formyl-THF-glu(6) [mitochondria] => 10-formyl-THF-glu(6) [cytosol] Closed in the default model.

2006. MAR07918
   10-formyl-THF-glu(6) [cytosol] => 10-formyl-THF-glu(6) [lysosome] Closed in the default model.

2007. MAR07923
   10-formyl-THF-glu(7) [mitochondria] => 10-formyl-THF-glu(7) [cytosol]

2008. MAR07924
   10-formyl-THF-glu(7) [cytosol] => 10-formyl-THF-glu(7) [lysosome]

2009. MAR07995
   vitamin D2 [cytosol] <=> vitamin D2 [mitochondria]

2010. MAR07998
   25-hydroxyvitamin D2 [cytosol] <=> 25-hydroxyvitamin D2 [mitochondria]

2011. MAR08000
   (24R)-24,25-dihydroxycalciol [mitochondria] => (24R)-24,25-dihydroxycalciol [cytosol] Closed in the default model.

2012. MAR08007
   (24R)-24,25-dihydroxycalciol [cytosol] => (24R)-24,25-dihydroxycalciol [extracellular] Closed in the default model.

2013. MAR08001
   24R,25-dihyoxyvitamin D2 [mitochondria] => 24R,25-dihyoxyvitamin D2 [cytosol]

2014. MAR08002
   24R,25-dihyoxyvitamin D2 [cytosol] => 24R,25-dihyoxyvitamin D2 [extracellular]

2015. MAR08009
   calcidiol [cytosol] <=> calcidiol [mitochondria]

2016. MAR08089
   L-3-amino-isobutanoate [mitochondria] => L-3-amino-isobutanoate [cytosol]
   Genes: ABAT

2017. MAR08090
   L-3-amino-isobutanoate [cytosol] => L-3-amino-isobutanoate [extracellular] Closed in the default model.

2018. 3-Amino-Isobutyrate Transport, Sodium Symport
   L-3-amino-isobutanoate [extracellular] + 2 Na+ [extracellular] <=> L-3-amino-isobutanoate [cytosol] + 2 Na+ [cytosol]
   Evidence: PMID 21501141, 15058382, 18195088

2019. 3-Amino-Isobutyrate Transport, Proton Symport
   H+ [extracellular] + L-3-amino-isobutanoate [extracellular] => H+ [cytosol] + L-3-amino-isobutanoate [cytosol]
   Evidence: PMID 21501141, 15058382, 18195088 Closed in the default model.

2020. MAR08120
   pentaglutamyl-folate(THF) [mitochondria] => pentaglutamyl-folate(THF) [cytosol] Closed in the default model.

2021. MAR08119
   pentaglutamyl-folate(THF) [cytosol] => pentaglutamyl-folate(THF) [lysosome] Closed in the default model.

2022. MAR08122
   hexaglutamyl-folate(DHF) [mitochondria] => hexaglutamyl-folate(DHF) [cytosol] Closed in the default model.

2023. MAR08121
   hexaglutamyl-folate(DHF) [cytosol] => hexaglutamyl-folate(DHF) [lysosome] Closed in the default model.

2024. MAR08124
   hexaglutamyl-folate(THF) [mitochondria] => hexaglutamyl-folate(THF) [cytosol] Closed in the default model.

2025. MAR08123
   hexaglutamyl-folate(THF) [cytosol] => hexaglutamyl-folate(THF) [lysosome] Closed in the default model.

2026. MAR08126
   heptaglutamyl-folate(DHF) [mitochondria] => heptaglutamyl-folate(DHF) [cytosol] Closed in the default model.

2027. MAR08125
   heptaglutamyl-folate(DHF) [cytosol] => heptaglutamyl-folate(DHF) [lysosome]

2028. MAR08128
   heptaglutamyl-folate(THF) [mitochondria] => heptaglutamyl-folate(THF) [cytosol]

2029. MAR08127
   heptaglutamyl-folate(THF) [cytosol] => heptaglutamyl-folate(THF) [lysosome]

2030. MAR08356
   acetaldehyde [cytosol] => acetaldehyde [mitochondria] Closed in the default model.

2031. MAR08411
   O2- [cytosol] <=> O2- [mitochondria]

2032. MAR08505
   lactaldehyde [cytosol] => lactaldehyde [mitochondria] Closed in the default model.

2033. MAR08510
   (R)-S-lactoylglutathione [cytosol] <=> (R)-S-lactoylglutathione [mitochondria]

2034. MAR08562
   indole-3-acetaldehyde [cytosol] => indole-3-acetaldehyde [mitochondria] Closed in the default model.

2035. MAR08614
   cob(II)alamin [cytosol] => cob(II)alamin [mitochondria]
   Genes: MMAA

2036. MAR08627
   N-acetyl-L-aspartate [mitochondria] => N-acetyl-L-aspartate [cytosol] Closed in the default model.

2037. Transport of N-Acetyl-L-Aspartate
   3 Na+ [cytosol] + N-acetyl-L-aspartate [cytosol] => 3 Na+ [extracellular] + N-acetyl-L-aspartate [extracellular]
   Evidence: PMID 15836629 Closed in the default model.

2038. MAR08680
   corticosterone [cytosol] => corticosterone [mitochondria] Closed in the default model.

2039. MAR08776
   hydroxypyruvate [cytosol] => hydroxypyruvate [mitochondria] Closed in the default model.

2040. MAR08848
   thiocyanate [mitochondria] => thiocyanate [cytosol] Closed in the default model.

2041. MAR06514
   thiocyanate [cytosol] <=> thiocyanate [extracellular]

2042. MAR09174
   itaconate [cytosol] => itaconate [mitochondria] Closed in the default model.

2043. MAR09194
   agmatine [cytosol] => agmatine [mitochondria] Closed in the default model.

2044. MAR09675
   glycolate [mitochondria] <=> glycolate [cytosol]

2045. MAR07705
   glycolate [cytosol] => glycolate [peroxisome] Closed in the default model.

2046. Diffusion of Glycolate
   glycolate [cytosol] <=> glycolate [extracellular]

2047. MAR09676
   indoleacetate [mitochondria] => indoleacetate [cytosol] Closed in the default model.

2048. Transport of Indole-3-Acetate
   indoleacetate [cytosol] <=> indoleacetate [extracellular]

2049. MAR09677
   L-1-pyrroline-3-hydroxy-5-carboxylate [mitochondria] => L-1-pyrroline-3-hydroxy-5-carboxylate [cytosol] Closed in the default model.

2050. MAR01135
   20-COOH-LTB4 [cytosol] <=> 20-COOH-LTB4 [peroxisome]

2051. MAR01144
   5-oxo-6-trans-LTB4 [cytosol] <=> 5-oxo-6-trans-LTB4 [peroxisome]

2052. MAR01172
   3-oxo-10(R)-hydroxy-octadeca-(6E,8E,12Z)-trienoate [cytosol] <=> 3-oxo-10(R)-hydroxy-octadeca-(6E,8E,12Z)-trienoate [peroxisome]

2053. MAR01188
   5-oxo-(6E)-12-epi-LTB4 [cytosol] <=> 5-oxo-(6E)-12-epi-LTB4 [peroxisome]

2054. MAR01214
   3-oxo-10(S)-hydroxy-octadeca-(6E,8E,12Z)-trienoate [cytosol] <=> 3-oxo-10(S)-hydroxy-octadeca-(6E,8E,12Z)-trienoate [peroxisome]

2055. MAR01242
   20-COOH-10,11-dihydro-LTB4 [cytosol] => 20-COOH-10,11-dihydro-LTB4 [peroxisome] Closed in the default model.

2056. MAR01268
   10,11-dihydro-LTB4-CoA [cytosol] => 10,11-dihydro-LTB4-CoA [peroxisome]

2057. MAR01283
   10,11-dihydro-12-epi-LTB4 [cytosol] <=> 10,11-dihydro-12-epi-LTB4 [peroxisome]

2058. MAR01443
   (R)-mevalonate [cytosol] <=> (R)-mevalonate [peroxisome]
   Genes: SLC16A1
   Evidence: PMID 17180682

2059. MAR02067
   estrone-2,3-quinone [cytosol] <=> estrone-2,3-quinone [peroxisome]

2060. MAR02082
   estrone-3,4-quinone [cytosol] <=> estrone-3,4-quinone [peroxisome]

2061. MAR02093
   17beta-estradiol-3,4-quinone [cytosol] <=> 17beta-estradiol-3,4-quinone [peroxisome]

2062. MAR02104
   17beta-estradiol-2,3-quinone [cytosol] <=> 17beta-estradiol-2,3-quinone [peroxisome]

2063. MAR02407
   (6Z,9Z,12Z,15Z,18Z)-tetracosapentaenoyl-CoA [cytosol] <=> (6Z,9Z,12Z,15Z,18Z)-tetracosapentaenoyl-CoA [peroxisome]
   Genes: ABCD1

2064. MAR02509
   (6Z,9Z,12Z,15Z,18Z,21Z)-tetracosahexaenoyl-CoA [cytosol] <=> (6Z,9Z,12Z,15Z,18Z,21Z)-tetracosahexaenoyl-CoA [peroxisome]
   Genes: ABCD1

2065. MAR02547
   5-oxo-EPE [cytosol] <=> 5-oxo-EPE [peroxisome]

2066. MAR03008
   ATP [cytosol] + H2O [cytosol] + propanoyl-CoA [cytosol] => ADP [cytosol] + H+ [cytosol] + Pi [cytosol] + propanoyl-CoA [peroxisome]
   Genes: IDH3G or PDZD4 or ABCD1 or SLC6A8 or PNCK or DUSP9 or SSR4 or SRPK3 or BCAP31 or PLXNB3 or L1CAM
   Evidence: PMID 18619829 Closed in the default model.

2067. MAR03017
   (13Z)-eicosenoyl-CoA [cytosol] + ATP [cytosol] + H2O [cytosol] => (13Z)-eicosenoyl-CoA [peroxisome] + ADP [cytosol] + H+ [cytosol] + Pi [cytosol]
   Genes: IDH3G or PDZD4 or ABCD1 or SLC6A8 or PNCK or DUSP9 or SSR4 or SRPK3 or BCAP31 or PLXNB3 or L1CAM
   Evidence: PMID 18619829

Subsystem: Transport reactions